Pathway: Carbon metabolism - Bicyclus anynana (squinting bush brown)
KEGG pathway bany01200
Organism: Bicyclus anynana (squinting bush brown) (Eukaryotes > Animals > Insects > Lepidoptera)
The steps and any description are KEGG's general ones. This genome's genes are matched to them by orthology.
Class: Pathway map

Pentose phosphate pathway (Pentose phosphate cycle) (module M00004, complete in this genome):
(1) beta-D-Glucose 6-phosphate => D-Glucono-1,5-lactone 6-phosphate. beta-D-Glucose 6-phosphate + NADP+ <=> D-Glucono-1,5-lactone 6-phosphate + NADPH + H+ (R02736, EC 1.1.1.363, 1.1.1.49). Catalysed by glucose-6-phosphate 1-dehydrogenase: Zw (112047407). Alternatively: beta-D-Glucose 6-phosphate + NAD+ <=> D-Glucono-1,5-lactone 6-phosphate + NADH + H+ (R10907, EC 1.1.1.363). Catalysed by glucose-6-phosphate 1-dehydrogenase: Zw.
(2) D-Glucono-1,5-lactone 6-phosphate => 6-Phospho-D-gluconate. D-Glucono-1,5-lactone 6-phosphate + H2O <=> 6-Phospho-D-gluconate (R02035, EC 3.1.1.31). Catalysed by 6-phosphogluconolactonase: 6pgl (112053597).
(3) 6-Phospho-D-gluconate => D-Ribulose 5-phosphate. 6-Phospho-D-gluconate + NADP+ <=> D-Ribulose 5-phosphate + CO2 + NADPH + H+ (R01528, EC 1.1.1.44). Catalysed by 6-phosphogluconate dehydrogenase: Pgd (112048148). Alternatively: 6-Phospho-D-gluconate + NAD+ <=> D-Ribulose 5-phosphate + CO2 + NADH + H+ (R10221, EC 1.1.1.343). Catalysed by 6-phosphogluconate dehydrogenase: Pgd.
(4) D-Ribulose 5-phosphate <=> D-Xylulose 5-phosphate (R01529, EC 5.1.3.1). Catalysed by ribulose-phosphate 3-epimerase: Rpe (112053566).
(5) From the product of step 3: D-Ribulose 5-phosphate <=> D-Ribose 5-phosphate. D-Ribose 5-phosphate <=> D-Ribulose 5-phosphate (R01056, EC 5.3.1.6). Catalysed by ribose 5-phosphate isomerase A: Rpi (112056630).
(6) D-Ribose 5-phosphate + D-Xylulose 5-phosphate <=> Sedoheptulose 7-phosphate + D-Glyceraldehyde 3-phosphate. Sedoheptulose 7-phosphate + D-Glyceraldehyde 3-phosphate <=> D-Ribose 5-phosphate + D-Xylulose 5-phosphate (R01641, EC 2.2.1.1). Catalysed by transketolase: 112043839.
(7) Sedoheptulose 7-phosphate + D-Glyceraldehyde 3-phosphate <=> D-Erythrose 4-phosphate + D-Fructose 6-phosphate (R08575, EC 2.2.1.2). Catalysed by transaldolase: Taldo (112053945).
(8) D-Erythrose 4-phosphate + D-Xylulose 5-phosphate <=> D-Fructose 6-phosphate + D-Glyceraldehyde 3-phosphate. D-Fructose 6-phosphate + D-Glyceraldehyde 3-phosphate <=> D-Erythrose 4-phosphate + D-Xylulose 5-phosphate (R01067, EC 2.2.1.1). Catalysed by transketolase: 112043839.
(9) D-Fructose 6-phosphate <=> alpha-D-Glucose 6-phosphate. alpha-D-Glucose 6-phosphate <=> D-Fructose 6-phosphate (R13199, EC 5.3.1.9). Catalysed by glucose-6-phosphate isomerase: Pgi (112050247).
(10) alpha-D-Glucose 6-phosphate <=> beta-D-Glucose 6-phosphate (R02739, EC 5.3.1.9). Catalysed by glucose-6-phosphate isomerase: Pgi.

Glycolysis (Embden-Meyerhof pathway), glucose => pyruvate (module M00001, complete in this genome):
(1) alpha-D-Glucose => alpha-D-Glucose 6-phosphate. ATP + alpha-D-Glucose <=> ADP + alpha-D-Glucose 6-phosphate (R01786, EC 2.7.1.1). Catalysed by hexokinase: Hex-A (112046122), 112047009. Alternatively: alpha-D-Glucose + ADP <=> alpha-D-Glucose 6-phosphate + AMP (R09085, EC 2.7.1.147). Catalysed by ADP-dependent glucokinase: 112055004.
(2) alpha-D-Glucose 6-phosphate <=> D-Fructose 6-phosphate. Reaction R13199 (Pgi), as in step 9 of module M00004.
(3) D-Fructose 6-phosphate => D-Fructose 1,6-bisphosphate. ATP + D-Fructose 6-phosphate <=> ADP + D-Fructose 1,6-bisphosphate (R00756, EC 2.7.1.11). Catalysed by 6-phosphofructokinase 1: Pfk (112046902).
(4) D-Fructose 1,6-bisphosphate <=> Glycerone phosphate + D-Glyceraldehyde 3-phosphate (R01068, EC 4.1.2.13). Catalysed by fructose-bisphosphate aldolase, class I: Ald1 (112048916).
(5) Glycerone phosphate <=> D-Glyceraldehyde 3-phosphate. D-Glyceraldehyde 3-phosphate <=> Glycerone phosphate (R01015, EC 5.3.1.1). Catalysed by triosephosphate isomerase (TIM): Tpi (112046330).
(6) D-Glyceraldehyde 3-phosphate <=> 3-Phospho-D-glyceroyl phosphate. D-Glyceraldehyde 3-phosphate + Orthophosphate + NAD+ <=> 3-Phospho-D-glyceroyl phosphate + NADH + H+ (R01061, EC 1.2.1.12). Catalysed by glyceraldehyde 3-phosphate dehydrogenase (phosphorylating): 112045331.
(7) 3-Phospho-D-glyceroyl phosphate <=> 3-Phospho-D-glycerate. ATP + 3-Phospho-D-glycerate <=> ADP + 3-Phospho-D-glyceroyl phosphate (R01512, EC 2.7.2.3). Catalysed by phosphoglycerate kinase: Pgk (112050420).
(8) 3-Phospho-D-glycerate <=> 2-Phospho-D-glycerate. 2-Phospho-D-glycerate <=> 3-Phospho-D-glycerate (R01518, EC 5.4.2.11). Catalysed by 2,3-bisphosphoglycerate-dependent phosphoglycerate mutase: Pglym (112042808).
(9) 2-Phospho-D-glycerate <=> Phosphoenolpyruvate. 2-Phospho-D-glycerate <=> Phosphoenolpyruvate + H2O (R00658, EC 4.2.1.11). Catalysed by enolase 1/2/3: Eno (112046182).
(10) Phosphoenolpyruvate => Pyruvate. ATP + Pyruvate <=> ADP + Phosphoenolpyruvate (R00200, EC 2.7.1.40). Catalysed by pyruvate kinase: 112043476, 112047769.

Citrate cycle (TCA cycle, Krebs cycle) (module M00009, complete in this genome):
(1) Acetyl-CoA + Oxaloacetate <=> Citrate. Citrate + CoA <=> Acetyl-CoA + H2O + Oxaloacetate (R00351, EC 2.3.3.1). Catalysed by citrate synthase: kdn (112053528).
(2) Citrate => Isocitrate. Citrate <=> cis-Aconitate + H2O (R01325, EC 4.2.1.3). Catalysed by aconitate hydratase: mAcon1 (112046502), 112055970. Then: Isocitrate <=> cis-Aconitate + H2O (R01900, EC 4.2.1.3). Catalysed by aconitate hydratase: mAcon1, 112055970. Alternatively: Citrate <=> Isocitrate (R01324, EC 4.2.1.3). Catalysed by aconitate hydratase: mAcon1, 112055970.
(3) Isocitrate => 2-Oxoglutarate. Isocitrate + NADP+ <=> Oxalosuccinate + NADPH + H+ (R01899, EC 1.1.1.42). Catalysed by isocitrate dehydrogenase: 112051427, Idh (112054719). Then: Oxalosuccinate <=> 2-Oxoglutarate + CO2 (R00268, EC 1.1.1.42). Catalysed by isocitrate dehydrogenase: 112051427, Idh. Alternatively: Isocitrate + NADP+ <=> 2-Oxoglutarate + CO2 + NADPH + H+ (R00267, EC 1.1.1.42). Catalysed by isocitrate dehydrogenase: 112051427, Idh. Alternatively: Isocitrate + NAD+ <=> 2-Oxoglutarate + CO2 + NADH + H+ (R00709, EC 1.1.1.41). Catalysed by isocitrate dehydrogenase (NAD+): Idh3b (112047847), Idh3a (112049313), Idh3g (112052021).
(4) 2-Oxoglutarate + Enzyme N6-(lipoyl)lysine => [Dihydrolipoyllysine-residue succinyltransferase] S-succinyldihydrolipoyllysine. 2-Oxoglutarate + Thiamin diphosphate <=> 3-Carboxy-1-hydroxypropyl-ThPP + CO2 (R00621, EC 1.2.4.2). Catalysed by 2-oxoglutarate dehydrogenase E1 component: Nc73EF (112055393). Then: 3-Carboxy-1-hydroxypropyl-ThPP + Enzyme N6-(lipoyl)lysine <=> [Dihydrolipoyllysine-residue succinyltransferase] S-succinyldihydrolipoyllysine + Thiamin diphosphate (R03316, EC 1.2.4.2). Catalysed by 2-oxoglutarate dehydrogenase E1 component: Nc73EF. Alternatively: 2-Oxoglutarate + Enzyme N6-(lipoyl)lysine <=> [Dihydrolipoyllysine-residue succinyltransferase] S-succinyldihydrolipoyllysine + CO2 (R01700, EC 1.2.4.2). Catalysed by 2-oxoglutarate dehydrogenase E1 component: Nc73EF.
(5) [Dihydrolipoyllysine-residue succinyltransferase] S-succinyldihydrolipoyllysine => Succinyl-CoA + Enzyme N6-(dihydrolipoyl)lysine. Succinyl-CoA + Enzyme N6-(dihydrolipoyl)lysine <=> CoA + [Dihydrolipoyllysine-residue succinyltransferase] S-succinyldihydrolipoyllysine (R02570, EC 2.3.1.61). Catalysed by 2-oxoglutarate dehydrogenase E2 component (dihydrolipoamide succinyltransferase): 112045805, 112057507.
(6) Enzyme N6-(dihydrolipoyl)lysine => Enzyme N6-(lipoyl)lysine. Enzyme N6-(dihydrolipoyl)lysine + NAD+ <=> Enzyme N6-(lipoyl)lysine + NADH + H+ (R07618, EC 1.8.1.4). Catalysed by dihydrolipoyl dehydrogenase: DLDH (112043716).
(7) Succinyl-CoA <=> Succinate. GTP + Succinate + CoA <=> GDP + Orthophosphate + Succinyl-CoA (R00432, EC 6.2.1.4). Catalysed by succinyl-CoA synthetase alpha subunit: Scsalpha1 (112050670); succinyl-CoA synthetase beta subunit: ScsbetaA (112047279), ScsbetaG (112051781). Alternatively: ITP + Succinate + CoA <=> IDP + Orthophosphate + Succinyl-CoA (R00727, EC 6.2.1.4). Catalysed by succinyl-CoA synthetase alpha subunit: Scsalpha1; succinyl-CoA synthetase beta subunit: ScsbetaA, ScsbetaG.
(8) Succinate <=> Fumarate. Quinone + Succinate <=> Hydroquinone + Fumarate (R02164, EC 1.3.5.1). Catalysed by succinate dehydrogenase (ubiquinone) flavoprotein subunit: SdhA (112049050); succinate dehydrogenase (ubiquinone) iron-sulfur subunit: SdhB (112050282), 112057102; succinate dehydrogenase (ubiquinone) cytochrome b560 subunit: 112050411; succinate dehydrogenase (ubiquinone) membrane anchor subunit: SdhD (112054582), 128198112, 128198115.
(9) Fumarate <=> (S)-Malate. (S)-Malate <=> Fumarate + H2O (R01082, EC 4.2.1.2). Catalysed by fumarate hydratase, class II: 112047557.
(10) (S)-Malate <=> Oxaloacetate. (S)-Malate + NAD+ <=> Oxaloacetate + NADH + H+ (R00342, EC 1.1.1.37). Catalysed by malate dehydrogenase: Mdh1 (112044575); malate dehydrogenase: 112043590, Mdh2 (112045905), 112048982, 112050325, 112051891.

Malonate semialdehyde pathway, propanoyl-CoA => acetyl-CoA (module M00013, complete in this genome):
(1) Propanoyl-CoA => Propenoyl-CoA. Electron-transferring flavoprotein + Propanoyl-CoA <=> Reduced electron-transferring flavoprotein + Propenoyl-CoA (R04432, EC 1.3.8.1). Catalysed by butyryl-CoA dehydrogenase: Arc42 (112050073).
(2) Propenoyl-CoA => 3-Hydroxypropionyl-CoA. 3-Hydroxypropionyl-CoA <=> Propenoyl-CoA + H2O (R03045, EC 4.2.1.17). Catalysed by enoyl-CoA hydratase: Echs1 (112056603).
(3) 3-Hydroxypropionyl-CoA => 3-Hydroxypropanoate. 3-Hydroxypropanoate + CoA <=> 3-Hydroxypropionyl-CoA + H2O (R03158, EC 3.1.2.4). Catalysed by 3-hydroxyisobutyryl-CoA hydrolase: Hibch (112050979).
(4) 3-Hydroxypropanoate => 3-Oxopropanoate. 3-Hydroxypropanoate + NAD+ <=> 3-Oxopropanoate + NADH + H+ (R01608, EC 1.1.1.59). Catalysed by 3-hydroxyisobutyrate/3-hydroxypropionate dehydrogenase: hibadh (112043769).
(5) 3-Oxopropanoate => Acetyl-CoA. 3-Oxopropanoate + CoA + NAD+ <=> Acetyl-CoA + CO2 + NADH + H+ (R00705, EC 1.2.1.18, 1.2.1.27). Catalysed by malonate-semialdehyde dehydrogenase (acetylating) / methylmalonate-semialdehyde dehydrogenase: 112056548. Alternatively: 3-Oxopropanoate + CoA + NADP+ <=> Acetyl-CoA + CO2 + NADPH + H+ (R00706, EC 1.2.1.18). Catalysed by malonate-semialdehyde dehydrogenase (acetylating) / methylmalonate-semialdehyde dehydrogenase: 112056548.

Glycine cleavage system (module M00621, complete in this genome):
(1) Glycine + Lipoylprotein <=> [Protein]-S8-aminomethyldihydrolipoyllysine + CO2 (R03425, EC 1.4.4.2). Catalysed by glycine cleavage system P protein (glycine dehydrogenase): 112046563.
(2) [Protein]-S8-aminomethyldihydrolipoyllysine + Tetrahydrofolate <=> Dihydrolipoylprotein + 5,10-Methylenetetrahydrofolate + Ammonia (R04125, EC 2.1.2.10). Catalysed by glycine cleavage system T protein (aminomethyltransferase): 112055490.
(3) Dihydrolipoylprotein => Lipoylprotein. Dihydrolipoylprotein + NAD+ <=> Lipoylprotein + NADH + H+ (R03815, EC 1.8.1.4). Catalysed by dihydrolipoyl dehydrogenase: DLDH.
(4) From the substrate of step 2: Glycine + Tetrahydrofolate => Ammonia + 5,10-Methylenetetrahydrofolate. Glycine + Tetrahydrofolate + NAD+ <=> 5,10-Methylenetetrahydrofolate + Ammonia + CO2 + NADH + H+ (R01221, EC 1.4.1.27). Catalysed by glycine cleavage system P protein (glycine dehydrogenase): 112046563; dihydrolipoyl dehydrogenase: DLDH; glycine cleavage system T protein (aminomethyltransferase): 112055490; glycine cleavage system H protein: ppl (112049705).

Serine biosynthesis, glycerate-3P => serine (module M00020, complete in this genome):
(1) 3-Phospho-D-glycerate => 3-Phosphonooxypyruvate. 3-Phospho-D-glycerate + NAD+ <=> 3-Phosphonooxypyruvate + NADH + H+ (R01513, EC 1.1.1.95). Catalysed by D-3-phosphoglycerate dehydrogenase / 2-oxoglutarate reductase: 112048346.
(2) 3-Phosphonooxypyruvate => O-Phospho-L-serine. O-Phospho-L-serine + 2-Oxoglutarate <=> 3-Phosphonooxypyruvate + L-Glutamate (R04173, EC 2.6.1.52). Catalysed by phosphoserine aminotransferase: Psat1 (112049764), 112049766.
(3) O-Phospho-L-serine => L-Serine. O-Phospho-L-serine + H2O <=> L-Serine + Orthophosphate (R00582, EC 3.1.3.3). Catalysed by phosphoserine phosphatase: aay (112053663).

Reductive pentose phosphate cycle (Calvin cycle) (module M00165, partly present):
(1) CO2 + D-Ribulose 1,5-bisphosphate => 3-Phospho-D-glycerate. Reaction R00024. No gene is listed for this step.
(2) 3-Phospho-D-glycerate <=> 3-Phospho-D-glyceroyl phosphate. Reaction R01512 (Pgk), as in step 7 of module M00001.
(3) 3-Phospho-D-glyceroyl phosphate <=> D-Glyceraldehyde 3-phosphate. Reaction R01061 (112045331), as in step 6 of module M00001.
(4) D-Glyceraldehyde 3-phosphate <=> Glycerone phosphate. Reaction R01015 (Tpi), as in step 5 of module M00001.
(5) D-Glyceraldehyde 3-phosphate + Glycerone phosphate <=> D-Fructose 1,6-bisphosphate. Reaction R01068 (Ald1), as in step 4 of module M00001.
(6) D-Fructose 1,6-bisphosphate => D-Fructose 6-phosphate. D-Fructose 1,6-bisphosphate + H2O <=> D-Fructose 6-phosphate + Orthophosphate (R00762, EC 3.1.3.11). Catalysed by fructose-1,6-bisphosphatase I: fbp (112049511).
(7) D-Fructose 6-phosphate + D-Glyceraldehyde 3-phosphate <=> D-Erythrose 4-phosphate + D-Xylulose 5-phosphate. Reaction R01067 (112043839), as in step 8 of module M00004.
(8) D-Erythrose 4-phosphate + Glycerone phosphate => Sedoheptulose 1,7-bisphosphate. Sedoheptulose 1,7-bisphosphate <=> Glycerone phosphate + D-Erythrose 4-phosphate (R01829, EC 4.1.2.13). Catalysed by fructose-bisphosphate aldolase, class I: Ald1.
(9) From the product of step 7: D-Erythrose 4-phosphate + D-Fructose 6-phosphate <=> Sedoheptulose 7-phosphate + D-Glyceraldehyde 3-phosphate. Reaction R08575 (Taldo), as in step 7 of module M00004.
(10) From the product of step 8: Sedoheptulose 1,7-bisphosphate => Sedoheptulose 7-phosphate. Reaction R01845. No gene is listed for this step.
(11) Sedoheptulose 7-phosphate + D-Glyceraldehyde 3-phosphate <=> D-Ribose 5-phosphate + D-Xylulose 5-phosphate. Reaction R01641 (112043839), as in step 6 of module M00004.
(12) D-Ribose 5-phosphate <=> D-Ribulose 5-phosphate. Reaction R01056 (Rpi), as in step 5 of module M00004.
(13) From the product of step 11: D-Xylulose 5-phosphate <=> D-Ribulose 5-phosphate. Reaction R01529 (Rpe), as in step 4 of module M00004.
(14) D-Ribulose 5-phosphate => D-Ribulose 1,5-bisphosphate. Reaction R01523. No gene is listed for this step.

Photorespiration (module M00532, partly present):
(1) D-Ribulose 1,5-bisphosphate => 2-Phosphoglycolate + 3-Phospho-D-glycerate. Reaction R03140. No gene is listed for this step.
(2) 2-Phosphoglycolate => Glycolate. 2-Phosphoglycolate + H2O <=> Glycolate + Orthophosphate (R01334, EC 3.1.3.18). Catalysed by phosphoglycolate phosphatase: 112043169.
(3) Glycolate + Oxygen <=> Glyoxylate + Hydrogen peroxide (R00475, EC 1.1.3.15). Catalysed by (S)-2-hydroxy-acid oxidase: 112057676, 112057678.
(4) Hydrogen peroxide => Oxygen. 2 Hydrogen peroxide <=> Oxygen + 2 H2O (R00009, EC 1.11.1.6). Catalysed by catalase: 112045077, 112045078, 112045081, 112045082, 112045083, 112045084, 112045088, 112045089, 112045099, 112045100, Cat (112047824), 112048095, 112048107, 112048108, 112048109, 112048111, 112051522, 112051532, 112053139, 112053145, 112053146, 128198263, 128198264, 128198265.
(5) From the product of step 3: Glyoxylate + L-Glutamate => 2-Oxoglutarate + Glycine. Glycine + 2-Oxoglutarate <=> Glyoxylate + L-Glutamate (R00372, EC 2.6.1.44). Catalysed by alanine-glyoxylate transaminase / (R)-3-amino-2-methylpropionate-pyruvate transaminase: 112046799; alanine-glyoxylate transaminase / serine-glyoxylate transaminase / serine-pyruvate transaminase: Agxt (112056693).
- Alternative to step 5: Glyoxylate => Glycine. L-Alanine + Glyoxylate <=> Pyruvate + Glycine (R00369, EC 2.6.1.44). Catalysed by alanine-glyoxylate transaminase / (R)-3-amino-2-methylpropionate-pyruvate transaminase: 112046799; alanine-glyoxylate transaminase / serine-glyoxylate transaminase / serine-pyruvate transaminase: Agxt.
(6) Glycine => L-Serine. 5,10-Methylenetetrahydrofolate + Glycine + H2O <=> Tetrahydrofolate + L-Serine (R00945, EC 2.1.2.1). Catalysed by glycine hydroxymethyltransferase: Shmt (112051508).
(7) L-Serine + Glyoxylate <=> Hydroxypyruvate + Glycine (R00588, EC 2.6.1.45). Catalysed by alanine-glyoxylate transaminase / serine-glyoxylate transaminase / serine-pyruvate transaminase: Agxt.
(8) Hydroxypyruvate => D-Glycerate. Reaction R01388 or R01392. No gene is listed for this step.
(9) D-Glycerate => 3-Phospho-D-glycerate. Reaction R01514. No gene is listed for this step.
(10) From the product of step 7: Glycine => Ammonia. Reaction R01221 (112046563, DLDH, 112055490, ppl), as in step 4 of module M00621.

Further reactions:
- Crotonoyl-CoA <=> (S)-3-Hydroxybutanoyl-CoA. (S)-3-Hydroxybutanoyl-CoA <=> Crotonoyl-CoA + H2O (R03026, EC 4.2.1.17). Catalysed by enoyl-CoA hydratase: Echs1.
- Acetoacetyl-CoA <=> Acetyl-CoA. 2 Acetyl-CoA <=> CoA + Acetoacetyl-CoA (R00238, EC 2.3.1.9). Catalysed by acetyl-CoA C-acetyltransferase: Acat1 (112045442), 112045444.
- Pyruvate => Oxaloacetate. ATP + Pyruvate + HCO3- <=> ADP + Orthophosphate + Oxaloacetate (R00344, EC 6.4.1.1). Catalysed by pyruvate carboxylase: PCB (112057834).
- D-Glycerate => 2-Phospho-D-glycerate. D-Glycerate + ATP <=> 2-Phospho-D-glycerate + ADP (R08572, EC 2.7.1.165). Catalysed by glycerate 2-kinase: 112053995.
- Oxaloacetate <=> L-Aspartate. L-Aspartate + 2-Oxoglutarate <=> Oxaloacetate + L-Glutamate (R00355, EC 2.6.1.1). Catalysed by aspartate aminotransferase, cytoplasmic: Got1 (112058408); aspartate aminotransferase, mitochondrial: Got2 (112054895).
- Pyruvate <=> L-Alanine. L-Alanine + 2-Oxoglutarate <=> Pyruvate + L-Glutamate (R00258, EC 2.6.1.2). Catalysed by alanine transaminase: 112047475, 112047496.
- Acetate => Acetyl-CoA. ATP + Acetate + CoA <=> AMP + Diphosphate + Acetyl-CoA (R00235, EC 6.2.1.1). Catalysed by acetyl-CoA synthetase: AcCoAS (112052754).
- (S)-Malate <=> Pyruvate + CO2. (S)-Malate + NADP+ <=> Pyruvate + CO2 + NADPH + H+ (R00216, EC 1.1.1.40). Catalysed by malate dehydrogenase (oxaloacetate-decarboxylating)(NADP+): 112049783, Men-b (112051601).
- O-Acetyl-L-serine + Hydrogen sulfide => L-Cysteine. O-Acetyl-L-serine + Hydrogen sulfide <=> L-Cysteine + Acetate (R00897, EC 2.5.1.47). Catalysed by cysteine synthase: 112044709, 112044710.
- D-Ribose 5-phosphate <=> 5-Phospho-alpha-D-ribose 1-diphosphate. ATP + D-Ribose 5-phosphate <=> AMP + 5-Phospho-alpha-D-ribose 1-diphosphate (R01049, EC 2.7.6.1). Catalysed by ribose-phosphate pyrophosphokinase: 112046373, Prps (112049440).
- 2-Oxoglutarate <=> L-Glutamate. L-Glutamate + NADP+ + H2O <=> 2-Oxoglutarate + Ammonia + NADPH + H+ (R00248, EC 1.4.1.3). Catalysed by glutamate dehydrogenase (NAD(P)+): Gdh (112043616), 112043815.
- Pyruvate => Acetyl-CoA. Pyruvate + CoA + NAD+ <=> Acetyl-CoA + CO2 + NADH + H+ (R00209, EC 1.2.1.104). Catalysed by pyruvate dehydrogenase E1 component subunit alpha: L(b002) (112049153); pyruvate dehydrogenase E1 component subunit beta: Pdhb (112046964); dihydrolipoyl dehydrogenase: DLDH; pyruvate dehydrogenase E2 component (dihydrolipoyllysine-residue acetyltransferase): muc (112045257).
- Butanoyl-CoA => Crotonoyl-CoA. Butanoyl-CoA + FAD <=> FADH2 + Crotonoyl-CoA (R01175, EC 1.3.8.1). Catalysed by butyryl-CoA dehydrogenase: Arc42.
- 2-Oxoglutarate => Succinyl-CoA. 2-Oxoglutarate + CoA + NAD+ <=> Succinyl-CoA + CO2 + NADH + H+ (R08549, EC 1.2.1.105). Catalysed by 2-oxoglutarate dehydrogenase E1 component: Nc73EF; dihydrolipoyl dehydrogenase: DLDH; 2-oxoglutarate dehydrogenase E2 component (dihydrolipoamide succinyltransferase): 112045805, 112057507.
- alpha-D-Glucose 6-phosphate <=> beta-D-Fructose 6-phosphate (R02740, EC 5.3.1.9). Catalysed by glucose-6-phosphate isomerase: Pgi.
- L-Serine => Ammonia + Pyruvate. L-Serine <=> Pyruvate + Ammonia (R00220, EC 4.3.1.19). Catalysed by threonine dehydratase: 112043495, 112043530, 112043531, 112043535.
- Formaldehyde => Formate. S-Formylglutathione + H2O <=> Formate + Glutathione (R00527, EC 3.1.2.12). Catalysed by S-formylglutathione hydrolase: 112043330.
- Formaldehyde => Formate. S-(Hydroxymethyl)glutathione + NAD+ <=> S-Formylglutathione + NADH + H+ (R06983, EC 1.1.1.284). Catalysed by S-(hydroxymethyl)glutathione dehydrogenase / alcohol dehydrogenase: Fdh (112045663).
- D-Glucono-1,5-lactone => D-Gluconic acid. D-Glucono-1,5-lactone + H2O <=> D-Gluconic acid (R01519, EC 3.1.1.17). Catalysed by gluconolactonase: 112047369, 112047382.

Modules complete in this genome:
- Serine biosynthesis, glycerate-3P => serine (M00020)
- Citrate cycle, first carbon oxidation, oxaloacetate => 2-oxoglutarate (M00010)
- Citrate cycle, second carbon oxidation, 2-oxoglutarate => oxaloacetate (M00011)
- Glycolysis, core module involving three-carbon compounds (M00002)
- Pentose phosphate pathway (Pentose phosphate cycle) (M00004)
- PRPP biosynthesis, ribose-5P => PRPP (M00005)
- Pentose phosphate pathway, oxidative phase, glucose-6P => ribulose-5P (M00006)
- Glycolysis (Embden-Meyerhof pathway), glucose => pyruvate (M00001)
- Pentose phosphate pathway, non-oxidative phase, fructose-6P => ribose-5P (M00007)
- Citrate cycle (TCA cycle, Krebs cycle) (M00009)
- Malonate semialdehyde pathway, propanoyl-CoA => acetyl-CoA (M00013)
- Glycine cleavage system (M00621)
- Pyruvate oxidation, pyruvate => acetyl-CoA (M00307)
